AGORA2 Lachnospiraceae bacterium 5 1 57FAA: Thiamine metabolism
Organism: Lachnospiraceae bacterium 5 1 57FAA
9 reactions and 13 genes.
Reactions are grouped by the subsystem they have in other AGORA2 strains.

1. 4-amino-5-hydroxymethyl-2-methylpyrimidine synthetase (AHMMPS)
   5-amino-1-(5-phospho-D-ribosyl)imidazole + Water -> 4-Amino-5-hydroxymethyl-2-methylpyrimidine + glycolaldehyde + 0.5 O2 + hydrogenphosphate  (cytoplasm)
   Genes: HMPREF0993_RS00275

2. hydroxymethylpyrimidine kinase (ATP) (HMPK1), EC 2.7.1.49
   4-Amino-5-hydroxymethyl-2-methylpyrimidine + ATP -> 4-Amino-2-methyl-5-phosphomethylpyrimidine + ADP + proton  (cytoplasm)
   Genes: HMPREF0993_RS07905

3. phosphomethylpyrimidine kinase (PMPK), EC 2.7.4.7
   4-Amino-2-methyl-5-phosphomethylpyrimidine + ATP -> 2-Methyl-4-amino-5-hydroxymethylpyrimidine diphosphate + ADP  (cytoplasm)
   Genes: HMPREF0993_RS07905

4. thiamine-phosphate diphosphorylase (TMPPP), EC 2.5.1.3
   2-Methyl-4-amino-5-hydroxymethylpyrimidine diphosphate + 4-Methyl-5-(2-phosphoethyl)-thiazole + proton -> Diphosphate + Thiamin monophosphate  (cytoplasm)
   Genes: HMPREF0993_RS07915

5. thiamine-phosphate kinase (TMPK), EC 2.7.4.16
   ATP + Thiamin monophosphate -> ADP + Thiamine diphosphate  (cytoplasm)
   Genes: HMPREF0993_RS04290

6. 4-amino-2-methyl-5-phosphomethylpyrimidine synthetase (AMPMS2)
   5-amino-1-(5-phospho-D-ribosyl)imidazole + Water + Nicotinamide adenine dinucleotide -> 4-Amino-2-methyl-5-phosphomethylpyrimidine + 2 Formate + 3 proton + Nicotinamide adenine dinucleotide - reduced  (cytoplasm)

7. hydroxyethylthiazole kinase (HETZK), EC 2.7.1.50
   4-Methyl-5-(2-hydroxyethyl)-thiazole + ATP -> 4-Methyl-5-(2-phosphoethyl)-thiazole + ADP + proton  (cytoplasm)
   Genes: HMPREF0993_RS07920

8. thiazole phosphate synthesis (THZPSN)
   ATP + L-cysteine + 1-deoxy-D-xylulose 5-phosphate + L-tyrosine -> 4-Hydroxy-benzyl alcohol + 4-Methyl-5-(2-phosphoethyl)-thiazole + L-alanine + AMP + Carbon dioxide + Water + proton + Diphosphate  (cytoplasm)
   Genes: HMPREF0993_RS14925 and HMPREF0993_RS14930 and HMPREF0993_RS14935 and (HMPREF0993_RS03200 or HMPREF0993_RS05340 or HMPREF0993_RS15690 or HMPREF0993_RS07320) and unknown genes

9. Thiamin Pyrophosphokinase (Ec 2.7.6.2) (TMDPK)
   ATP + Thiamin -> AMP + proton + Thiamine diphosphate  (cytoplasm)
   Genes: HMPREF0993_RS08255

Genes: HMPREF0993_RS00275, HMPREF0993_RS07920, HMPREF0993_RS07905, HMPREF0993_RS14925, HMPREF0993_RS14930, HMPREF0993_RS14935, HMPREF0993_RS03200, HMPREF0993_RS05340, HMPREF0993_RS15690, HMPREF0993_RS07320, HMPREF0993_RS08255, HMPREF0993_RS04290, HMPREF0993_RS07915